# Cardiolipin Biosynthesis CL(22:5(7Z,10Z,13Z,16Z,19Z)/16:0/14:0/18:1(9Z)) (SMP0234004)

Organism: Homo sapiens
Category: Metabolite Pathway / Metabolic

## Description
Cardiolipin (CL) is an important component of the inner mitochondrial membrane where it constitutes about 20% of the total lipid composition. It is essential for the optimal function of numerous enzymes that are involved in mitochondrial energy metabolism (Wikipedia). Cardiolipin biosynthesis occurs mainly in the mitochondria, but there also exists an alternative synthesis route for CDP-diacylglycerol that takes place in the endoplasmic reticulum. This second route may supplement this pathway. All membrane-localized enzymes are coloured dark green in the image. First, dihydroxyacetone phosphate (or glycerone phosphate) from glycolysis is used by the cytosolic enzyme glycerol-3-phosphate dehydrogenase [NAD(+)] to synthesize sn-glycerol 3-phosphate. Second, the mitochondrial outer membrane enzyme glycerol-3-phosphate acyltransferase esterifies an acyl-group to the sn-1 position of sn-glycerol 3-phosphate to form 1-acyl-sn-glycerol 3-phosphate (lysophosphatidic acid or LPA). Third, the enzyme 1-acyl-sn-glycerol-3-phosphate acyltransferase converts LPA into phosphatidic acid (PA or 1,2-diacyl-sn-glycerol 3-phosphate) by esterifying an acyl-group to the sn-2 position of the glycerol backbone. PA is then transferred to the inner mitochondrial membrane to continue cardiolipin synthesis. Fourth, magnesium-dependent phosphatidate cytidylyltransferase catalyzes the conversion of PA into CDP-diacylglycerol. Fifth, CDP-diacylglycerol--glycerol-3-phosphate 3-phosphatidyltransferase synthesizes phosphatidylglycerophosphate (PGP). Sixth, phosphatidylglycerophosphatase and protein-tyrosine phosphatase dephosphorylates PGP to form phosphatidylglycerol (PG). Last, cardiolipin synthase catalyzes the synthesis of cardiolipin by transferring a phosphatidyl group from a second CDP-diacylglycerol to PG. It requires a divalent metal cation cofactor.

## Proteins
Glycerol-3-phosphate dehydrogenase [NAD(+)], cytoplasmic (GPD1, P21695); 1-Acyl-sn-glycerol-3-phosphate acyltransferase epsilon (AGPAT5, Q9NUQ2); Phosphatidate cytidylyltransferase 2 (CDS2, O95674); CDP-diacylglycerol--glycerol-3-phosphate 3-phosphatidyltransferase, mitochondrial (PGS1, Q32NB8); Phosphatidylglycerophosphatase and protein-tyrosine phosphatase 1 (PTPMT1, Q8WUK0); Cardiolipin synthase (CRLS1, Q9UJA2); Glycerol-3-phosphate acyltransferase

## Genes in the diagram
GPAM

## Metabolites
CDP-DG(14:0/18:1(9Z)); CDP-DG(22:5(7Z,10Z,13Z,16Z,19Z)/16:0); Clupanodonoyl-CoA; Coenzyme A; Cytidine monophosphate; Cytidine triphosphate; Dihydroxyacetone phosphate; Glycerol 3-phosphate; Hydrogen Ion; LysoPA(22:5(7Z,10Z,13Z,16Z,19Z)/0:0); NAD; NADH; PA(22:5(7Z,10Z,13Z,16Z,19Z)/16:0); PG(16:0/16:0); PGP(22:5(7Z,10Z,13Z,16Z,19Z)/16:0); Phosphate; Pyrophosphate; Water

## Reactions among these elements
1. Cytidine triphosphate + PA(22:5(7Z,10Z,13Z,16Z,19Z)/16:0) => Pyrophosphate + CDP-DG(22:5(7Z,10Z,13Z,16Z,19Z)/16:0); enzyme: Phosphatidate cytidylyltransferase 2 (CDS2)
2. Dihydroxyacetone phosphate + NADH => Glycerol 3-phosphate + NAD; enzyme: Glycerol-3-phosphate dehydrogenase [NAD(+)], cytoplasmic (GPD1)
3. CDP-DG(22:5(7Z,10Z,13Z,16Z,19Z)/16:0) + Glycerol 3-phosphate => PGP(22:5(7Z,10Z,13Z,16Z,19Z)/16:0) + Cytidine monophosphate; enzyme: CDP-diacylglycerol--glycerol-3-phosphate 3-phosphatidyltransferase, mitochondrial (PGS1)
4. Clupanodonoyl-CoA + Glycerol 3-phosphate => Coenzyme A + LysoPA(22:5(7Z,10Z,13Z,16Z,19Z)/0:0); enzyme: Glycerol-3-phosphate acyltransferase (GPAM)

## References
PMID 16678169, PMID 21173190, PMID 22409430, PMID 18238778, PMID 24549054, PMID 7772607, PMID 14702039, PMID 17974005